A KEGG organism pathway
Organism: Corynebacterium pseudotuberculosis 267 (Prokaryotes > Bacteria > Actinomycetota > Corynebacterium)
The steps and any description are KEGG's general ones. This genome's genes are matched to them by orthology.

## Reactions
* L-Alanine <=> D-Alanine (R00401, EC 5.1.1.1). Catalysed by alanine racemase: alr (Cp267_0427).
* D-Alanine => D-Alanyl-D-alanine. ATP + 2 D-Alanine <=> ADP + Orthophosphate + D-Alanyl-D-alanine (R01150, EC 6.3.2.4). Catalysed by D-alanine-D-alanine ligase: ddl (Cp267_0953).
* D-Glutamine => D-Glutamate. D-Glutamine + H2O <=> D-Glutamate + Ammonia (R01579, EC 3.5.1.2). Catalysed by phosphoribosylformylglycinamidine synthase subunit PurQ / glutaminase: purQ (Cp267_1798).
* D-Glutamate => UDP-N-acetylmuramoyl-L-alanyl-D-glutamate. ATP + UDP-N-acetylmuramoyl-L-alanine + D-Glutamate <=> ADP + Orthophosphate + UDP-N-acetylmuramoyl-L-alanyl-D-glutamate (R02783, EC 6.3.2.9). Catalysed by UDP-N-acetylmuramoylalanine--D-glutamate ligase: murD (Cp267_1453).
* L-Glutamate <=> D-Glutamate (R00260, EC 5.1.1.3). Catalysed by glutamate racemase: murI (Cp267_1724).
* LL-2,6-Diaminoheptanedioate <=> meso-2,6-Diaminoheptanedioate (R02735, EC 5.1.1.7). Catalysed by diaminopimelate epimerase: dapF (Cp267_1299).
* meso-2,6-Diaminoheptanedioate => L-Lysine. meso-2,6-Diaminoheptanedioate <=> L-Lysine + CO2 (R00451, EC 4.1.1.20). Catalysed by diaminopimelate decarboxylase: lysA (Cp267_0648), lysA (Cp267_0866).

Name of this pathway: D-Amino acid metabolism - Corynebacterium pseudotuberculosis 267
KEGG pathway cor00470
Class: Metabolism > Metabolism of other amino acids
